Aminosugar metabolism in Streptococcus parasanguinis F0405
Subsystem of AGORA2 Streptococcus parasanguinis F0405, a genome-scale metabolic model of Streptococcus parasanguinis F0405, version 2.01. It holds 21 reactions and 36 genes.

reaction | equation | compartment | EC | gene rule | PMID
AHEXASE3: Hexosaminidase | N,N-diacetylchitobiose + H2O <-> 2 N-acetyl-D-glucosamine | cytosol | 3.2.1.52 | HMPREF9626_RS07880 | -
ACGAMK: N-Acetylglucosamine Kinase | N-acetyl-D-glucosamine + ATP -> N-acetyl-D-glucosamine 6-phosphate(2-) + ADP + H+ | cytosol | 2.7.1.59 | - | -
ACGAMPM: Phosphoacetylglucosamine Mutase | N-acetyl-D-glucosamine 6-phosphate(2-) <-> N-Acetyl-D-glucosamine 1-phosphate | cytosol | 5.4.2.3 | HMPREF9626_RS05525 or WP_003003757.1 | -
UAGDP: UDP-N-Acetylglucosamine Diphosphorylase | N-Acetyl-D-glucosamine 1-phosphate + H+ + UTP -> Diphosphate + UDP-N-acetyl-alpha-D-glucosamine(2-) | cytosol | 2.7.7.23 | 905067.3.619_5_4.peg or 905067.3.620_5_4.peg | -
UAG2E: UDP-N-acetylglucosamine 2-epimerase | UDP-N-acetyl-alpha-D-glucosamine(2-) <-> UDP-N-acetyl-D-mannosamine | cytosol | 5.1.3.14 | HMPREF9626_RS01615 or WP_003002194.1 or HMPREF9626_RS07010 or WP_003004743.1 | -
UACMAMAT: beta-1,4-N-acetylmannosaminyltransferase | UDP-N-acetyl-D-mannosamine + Undecaprenyl diphospho N-acetyl-glucosamine <-> N-Acetyl-beta-D-mannosaminyl-1,4-N-acetyl-D- glucosaminyldiphosphoundecaprenol + H+ + UDP | cytosol | 2.4.1.187 | HMPREF9626_RS01605 | -
UAG2EMA: UDP-N-acetyl-D-glucosamine 2-epimerase (Hydrolysis) | H2O + UDP-N-acetyl-alpha-D-glucosamine(2-) <-> N-acetyl-D-mannosamine + H+ + UDP | cytosol | 3.2.1.183, 5.1.3.14, 5.1.3.7 | HMPREF9626_RS01615 or WP_003002194.1 or HMPREF9626_RS07010 or WP_003004743.1 | -
ACNAMS: N-acetylneuraminate synthase | N-acetyl-D-mannosamine + H2O + Phosphoenolpyruvate -> N-acetylneuraminate + phosphate | cytosol | 2.5.1.56, 4.1.3.19 | WP_003003561.1 | -
ACNML: N-Acetylneuraminate lyase | N-acetylneuraminate -> N-acetyl-D-mannosamine + Pyruvate | cytosol | 4.1.3.3 | (WP_003013855.1 or HMPREF9626_RS02295) or (HMPREF9626_RS02295 or WP_003013855.1) | -
AMANK: N-Acetyl-D-Mannosamine Kinase | N-acetyl-D-mannosamine + ATP -> N-acetyl-D-mannosamine 6-phosphate(2-) + ADP + H+ | cytosol | 2.7.1.60 | HMPREF9626_RS00095 or HMPREF9626_RS02290 or HMPREF9626_RS06910 | -
ACNAM9PL: N-Acetylneuraminate 9-Phosphate Pyruvate-Lyase (Pyruvate-Phosphorylating) | N-acetyl-D-mannosamine 6-phosphate(2-) + H2O + Phosphoenolpyruvate -> N-Acetylneuraminate 9-phosphate + phosphate | cytosol | 2.5.1.57 | WP_003003561.1 | -
AMANAPEr: N-acetylmannosamine 6-phosphate epimerase | N-acetyl-D-mannosamine 6-phosphate(2-) <-> N-acetyl-D-glucosamine 6-phosphate(2-) | cytosol | 5.1.3.9 | HMPREF9626_RS02325 or WP_004219447.1 | -
AGDC: N-Acetylglucosamine-6-Phosphate Deacetylase | N-acetyl-D-glucosamine 6-phosphate(2-) + H2O -> Acetate + D-Glucosamine 6-phosphate | cytosol | 3.5.1.25 | HMPREF9626_RS06535 or WP_003003858.1 | -
G6PDA: Glucosamine-6-Phosphate Deaminase | D-Glucosamine 6-phosphate + H2O -> D-Fructose 6-phosphate + Ammonium | cytosol | 3.5.99.6 | WP_004219627.1 or HMPREF9626_RS02920 | -
GF6PTA: Glutamine-Fructose-6-Phosphate Transaminase | D-Fructose 6-phosphate + L-glutamine -> D-Glucosamine 6-phosphate + L-glutamate | cytosol | 2.6.1.16 | 905067.3.1476.peg | -
CMPSAS: CMP Sialic Acid Synthase | N-acetylneuraminate + CTP -> CMP-N-acetyl-beta-neuraminate(2-) + Diphosphate | cytosol | 2.7.7.43 | HMPREF9626_RS08670 | -
UAG4E: UDP-N-Acetylglucosamine 4-Epimerase | UDP-N-acetyl-alpha-D-glucosamine(2-) <-> UDP-N-acetyl-D-galactosamine(2-) | cytosol | 5.1.3.7 | HMPREF9626_RS04465 or WP_003003647.1 or HMPREF9626_RS08310 or HMPREF9626_RS06090 | -
UAGCVT_r: UDP-N-acetylglucosamine 1-carboxyvinyltransferase (EC 2.5.1.7) | Phosphoenolpyruvate + UDP-N-acetyl-alpha-D-glucosamine(2-) <-> phosphate + UDP-N-acetyl-3-O-(1-carboxyvinyl)-D-glucosamine | cytosol | 2.5.1.7 | HMPREF9626_RS05960 or WP_003003362.1 or WP_004219656.1 or HMPREF9626_RS02775 | -
CDPGHL: CDPglucose 4,6-hydro-lyase | CDPglucose -> CDP-4-dehydro-6-deoxy-D-glucose + H2O | cytosol | 4.2.1.45 | HMPREF9626_RS08900 or WP_003005205.1 | -
G4E: UDPglucosamine 4-epimerase | UDP-glucosamine <-> UDP-galactosamine | cytosol | - | HMPREF9626_RS04465 or WP_003003647.1 or HMPREF9626_RS06090 or HMPREF9626_RS08310 | -
UDPGALM: UDPgalactopyranose mutase | UDP-D-galactose(2-) -> UDP-D-galacto-1,4-furanose | cytosol | 5.4.99.9 | WP_003002052.1 or HMPREF9626_RS01645 | -